A KEGG organism pathway
Organism: Harpia harpyja (harpy eagle) (Eukaryotes > Animals > Birds > Accipitriformes)
The steps and any description are KEGG's general ones. This genome's genes are matched to them by orthology.
Only part of this genome's gene assignments is listed here. (part 2 of 2)

Further reactions:
- 1,2-Diacyl-sn-glycerol <=> Phosphatidate. Phosphatidate + H2O <=> 1,2-Diacyl-sn-glycerol + Orthophosphate (R02239, EC 3.1.3.4). Catalysed by phospholipid phosphatase: PLPP1 (128137585), PLPP2 (128148333), PLPP3 (128148498); phosphatidate phosphatase LPIN: LPIN2 (128141863), LPIN3 (128142814), LPIN1 (128151833); diacylglycerol diphosphate phosphatase / phosphatidate phosphatase: PLPP4 (128147368), PLPP5 (128149983).
- Phosphatidylserine <=> Phosphatidylethanolamine. Phosphatidylserine <=> Phosphatidylethanolamine + CO2 (R02055, EC 4.1.1.65). Catalysed by phosphatidylserine decarboxylase: PISD (128145455).
- Phosphatidylethanolamine <=> Phosphatidate. Phosphatidylethanolamine + H2O <=> Ethanolamine + Phosphatidate (R02051, EC 3.1.4.4). Catalysed by phospholipase D1/2: PLD1 (128148875); phospholipase D3/4: PLD3 (128137350), PLD4 (128140029).
- Phosphatidate <=> CDP-diacylglycerol. CTP + Phosphatidate <=> Diphosphate + CDP-diacylglycerol (R01799, EC 2.7.7.41). Catalysed by phosphatidate cytidylyltransferase: CDS1 (128134573), CDS2 (128150030).
- Phosphatidylcholine <=> Phosphatidate. Phosphatidylcholine + H2O <=> Phosphatidate + Choline (R01310, EC 3.1.4.4). Catalysed by phospholipase D1/2: PLD1; phospholipase D3/4: PLD3, PLD4.
- Phosphatidate <=> 1-Acyl-sn-glycerol 3-phosphate. Phosphatidate + CoA <=> 1-Acyl-sn-glycerol 3-phosphate + Acyl-CoA (R02241, EC 2.3.1.51). Catalysed by lysophosphatidate acyltransferase: AGPAT1 (128135880), 128140797, 128149205, AGPAT2 (128154364); lysocardiolipin and lysophospholipid acyltransferase: LCLAT1 (128149978); lysophospholipid acyltransferase 1/2: MBOAT1 (128150033), MBOAT2 (128151910); lysophosphatidic acid acyltransferase / lysophosphatidylinositol acyltransferase: AGPAT4 (128140659), AGPAT3 (128144995); lysophosphatidiate acyltransferase: AGPAT5 (128151708).
- 1,2-Diacyl-sn-glycerol <=> Phosphatidate. ATP + 1,2-Diacyl-sn-glycerol <=> ADP + Phosphatidate (R02240, EC 2.7.1.107). Catalysed by diacylglycerol kinase (ATP): DGKQ (128136510), DGKZ (128139531), DGKH (128141385), DGKI (128142641), DGKB (128147880), 128149360, DGKD (128149500), DGKE (128151249), DGKA (128152099), 128153919.
- Links Triacylglycerol and 1,2-Diacyl-sn-glycerol. Triacylglycerol + CoA <=> 1,2-Diacyl-sn-glycerol + Acyl-CoA (R02251, EC 2.3.1.20). Catalysed by diacylglycerol O-acyltransferase 1: DGAT1 (128141748); diacylglycerol O-acyltransferase 2: DGAT2 (128153409), 128153958.
- Phosphatidylcholine <=> (9Z,12Z,15Z)-Octadecatrienoic acid. Phosphatidylcholine + H2O <=> 1-Acyl-sn-glycero-3-phosphocholine + (9Z,12Z,15Z)-Octadecatrienoic acid (R07859, EC 3.1.1.4). Catalysed by secretory phospholipase A2: PLA2G10 (128134688), PLA2G12A (128135602), 128143747, 128144109, 128144514, 128144912, PLA2G1B (128145659), PLA2G3 (128145879), PLA2G12B (128147491), PROCA1 (128149202); phospholipase B1, membrane-associated: PLB1 (128150448); cytosolic phospholipase A2: 128139585, 128139587, 128139588; calcium-independent phospholipase A2: PLA2G6 (128143005).
- Phosphatidylethanolamine <=> 1,2-Diacyl-sn-glycerol. Phosphatidylethanolamine + H2O <=> 1,2-Diacyl-sn-glycerol + Ethanolamine phosphate (R02052, EC 3.1.4.62). Catalysed by sphingomyelin synthase / ceramide phosphoethanolamine synthase / phosphatidylethanolamine phospholipase C: SGMS2 (128135815), SGMS1 (128147116); ceramide phosphoethanolamine synthase / phosphatidylethanolamine phospholipase C: SAMD8 (128146974).
- Phosphatidylethanolamine <=> Phosphatidyl-N-methylethanolamine. S-Adenosyl-L-methionine + Phosphatidylethanolamine <=> S-Adenosyl-L-homocysteine + Phosphatidyl-N-methylethanolamine (R02056, EC 2.1.1.17). Catalysed by phosphatidylethanolamine/phosphatidyl-N-methylethanolamine N-methyltransferase: PEMT (128134698).
- Phosphatidyl-N-methylethanolamine <=> Phosphatidyl-N-dimethylethanolamine. S-Adenosyl-L-methionine + Phosphatidyl-N-methylethanolamine <=> S-Adenosyl-L-homocysteine + Phosphatidyl-N-dimethylethanolamine (R03424, EC 2.1.1.71). Catalysed by phosphatidylethanolamine/phosphatidyl-N-methylethanolamine N-methyltransferase: PEMT.
- Phosphatidyl-N-dimethylethanolamine <=> Phosphatidylcholine. S-Adenosyl-L-methionine + Phosphatidyl-N-dimethylethanolamine <=> S-Adenosyl-L-homocysteine + Phosphatidylcholine (R01320, EC 2.1.1.71). Catalysed by phosphatidylethanolamine/phosphatidyl-N-methylethanolamine N-methyltransferase: PEMT.
- Phosphatidylethanolamine <=> 1,2-Diacyl-sn-glycerol. CDP-ethanolamine + 1,2-Diacyl-sn-glycerol <=> CMP + Phosphatidylethanolamine (R02057, EC 2.7.8.1). Catalysed by ethanolaminephosphotransferase: 128142357, SELENOI (128151883); choline/ethanolamine phosphotransferase: CEPT1 (128154099).
- Phosphatidylserine <=> Phosphatidylethanolamine. Phosphatidylethanolamine + L-Serine <=> Phosphatidylserine + Ethanolamine (R07376, EC 2.7.8.29). Catalysed by phosphatidylserine synthase 2: PTDSS2 (128152610).
- ADP <=> ATP. ATP + NDP <=> ADP + Nucleoside triphosphate (R00331, EC 2.7.4.6). Catalysed by nucleoside-diphosphate kinase: NME4 (128134774), NME3 (128134776), NME6 (128142602), NME7 (128144827), 128150913, 128150914; adenylate/nucleoside-diphosphate kinase: 128139185.
- L-Ornithine <=> L-Glutamate 5-semialdehyde. L-Ornithine + 2-Oxoglutarate <=> L-Glutamate 5-semialdehyde + L-Glutamate (R00667, EC 2.6.1.13). Catalysed by ornithine--oxo-acid transaminase: OAT (128146940).
- L-Glutamate 5-semialdehyde <=> L-Glutamyl 5-phosphate. L-Glutamate 5-semialdehyde + Orthophosphate + NADP+ <=> L-Glutamyl 5-phosphate + NADPH + H+ (R03313, EC 1.2.1.41). Catalysed by delta-1-pyrroline-5-carboxylate synthetase: ALDH18A1.
- L-Ornithine <=> Putrescine. L-Ornithine <=> Putrescine + CO2 (R00670, EC 4.1.1.17). Catalysed by ornithine decarboxylase: ODC1 (128151888).
- N-Methylputrescine <=> 1-Methylpyrrolinium. N-Methylputrescine + Oxygen + H+ <=> 1-Methylpyrrolinium + Hydrogen peroxide + Ammonia (R04027, EC 1.4.3.21). Catalysed by primary-amine oxidase: 128141028, 128141029.
- S-Adenosylmethioninamine + Putrescine <=> Spermidine. S-Adenosylmethioninamine + Putrescine <=> 5'-Methylthioadenosine + Spermidine (R01920, EC 2.5.1.16). Catalysed by spermidine synthase: SRM (128144265).
- sn-Glycerol 3-phosphate <=> Glycerone phosphate. sn-Glycerol 3-phosphate + NAD+ <=> Glycerone phosphate + NADH + H+ (R00842, EC 1.1.1.8). Catalysed by glycerol-3-phosphate dehydrogenase (NAD+): 128143879, GPD1L (128146234), GPD1 (128151965).
- sn-Glycerol 3-phosphate <=> Glycerone phosphate. sn-Glycerol 3-phosphate + FAD <=> Glycerone phosphate + FADH2 (R00848, EC 1.1.5.3). Catalysed by glycerol-3-phosphate dehydrogenase: GPD2 (128143923).
- sn-Glycerol 3-phosphate <=> 1-Acyl-sn-glycerol 3-phosphate. sn-Glycerol 3-phosphate + Acyl-CoA <=> 1-Acyl-sn-glycerol 3-phosphate + CoA (R00851, EC 2.3.1.15). Catalysed by glycerol-3-phosphate O-acyltransferase 1/2: GPAM (128146932), GPAT2 (128149926).
- D-Ribulose 5-phosphate <=> D-Xylulose 5-phosphate (R01529, EC 5.1.3.1). Catalysed by ribulose-phosphate 3-epimerase: RPE (128144506).
- 4-Hydroxy-3-polyprenylbenzoate <=> 3,4-Dihydroxy-5-polyprenylbenzoate. 4-Hydroxy-3-polyprenylbenzoate + 2 Reduced [2Fe-2S] ferredoxin + Oxygen + 2 H+ <=> 3,4-Dihydroxy-5-polyprenylbenzoate + 2 Oxidized [2Fe-2S] ferredoxin + H2O (R08770, EC 1.14.15.45). Catalysed by 4-hydroxy-3-polyprenylbenzoate 5-hydroxylase / 2-methoxy-6-polyprenylphenol 4-hydroxylase: COQ6 (128139787).
- 3,4-Dihydroxy-5-polyprenylbenzoate <=> 3-Methoxy-4-hydroxy-5-polyprenylbenzoate. 3,4-Dihydroxy-5-polyprenylbenzoate + S-Adenosyl-L-methionine <=> 3-Methoxy-4-hydroxy-5-polyprenylbenzoate + S-Adenosyl-L-homocysteine (R08771, EC 2.1.1.114). Catalysed by polyprenyldihydroxybenzoate methyltransferase / 3-demethylubiquinol 3-O-methyltransferase: COQ3 (128139284).
- 3-Methoxy-4-hydroxy-5-polyprenylbenzoate <=> 2-Polyprenyl-6-methoxyphenol. 3-Methoxy-4-hydroxy-5-polyprenylbenzoate <=> 2-Polyprenyl-6-methoxyphenol + CO2 (R08772, EC 4.1.1.130). Catalysed by 4-hydroxy-3-methoxy-5-polyprenylbenzoate decarboxylase: COQ4 (128154159).
- 2-Polyprenyl-6-methoxyphenol <=> 2-Polyprenyl-6-methoxy-1,4-benzoquinone. 2-Polyprenyl-6-methoxyphenol + Oxygen <=> 2-Polyprenyl-6-methoxy-1,4-benzoquinone + H2O (R08773, EC 1.14.13.-). Catalysed by 4-hydroxy-3-polyprenylbenzoate 5-hydroxylase / 2-methoxy-6-polyprenylphenol 4-hydroxylase: COQ6.
- 2-Polyprenyl-6-methoxy-1,4-benzoquinone <=> 2-Polyprenyl-3-methyl-6-methoxy-1,4-benzoquinone. 2-Polyprenyl-6-methoxy-1,4-benzoquinone + S-Adenosyl-L-methionine <=> 2-Polyprenyl-3-methyl-6-methoxy-1,4-benzoquinone + S-Adenosyl-L-homocysteine (R08774). Catalysed by 2-methoxy-6-polyprenyl-1,4-benzoquinol methylase: COQ5.
- 2-Polyprenyl-3-methyl-5-hydroxy-6-methoxy-1,4-benzoquinone <=> Ubiquinone. 2-Polyprenyl-3-methyl-5-hydroxy-6-methoxy-1,4-benzoquinone + S-Adenosyl-L-methionine <=> Ubiquinone + S-Adenosyl-L-homocysteine (R08781, EC 2.1.1.64). Catalysed by polyprenyldihydroxybenzoate methyltransferase / 3-demethylubiquinol 3-O-methyltransferase: COQ3.
- 2-Polyprenyl-3-methyl-6-methoxy-1,4-benzoquinone <=> 2-Polyprenyl-3-methyl-5-hydroxy-6-methoxy-1,4-benzoquinone. 2-Polyprenyl-3-methyl-6-methoxy-1,4-benzoquinone + NADH + Oxygen <=> 2-Polyprenyl-3-methyl-5-hydroxy-6-methoxy-1,4-benzoquinone + NAD+ + H2O (R13408, EC 1.14.13.253). Catalysed by 3-demethoxyubiquinone 3-hydroxylase (NADH): COQ7 (128134944).
- D-Fructose 6-phosphate <=> D-Fructose 1,6-bisphosphate. ATP + D-Fructose 6-phosphate <=> ADP + D-Fructose 1,6-bisphosphate (R00756, EC 2.7.1.11). Catalysed by 6-phosphofructokinase 1: PFKL (128149361), PFKP (128150242), PFKM (128151732).
- D-Fructose 1,6-bisphosphate <=> Glycerone phosphate + D-Glyceraldehyde 3-phosphate (R01068, EC 4.1.2.13). Catalysed by fructose-bisphosphate aldolase, class I: 128136020, ALDOB (128136825), ALDOC (128148901).
- D-Glyceraldehyde 3-phosphate <=> Glycerone phosphate (R01015, EC 5.3.1.1). Catalysed by triosephosphate isomerase (TIM): TPI1 (128145218).
- D-Glyceraldehyde 3-phosphate <=> 3-Phospho-D-glyceroyl phosphate. D-Glyceraldehyde 3-phosphate + Orthophosphate + NAD+ <=> 3-Phospho-D-glyceroyl phosphate + NADH + H+ (R01061, EC 1.2.1.12). Catalysed by glyceraldehyde 3-phosphate dehydrogenase (phosphorylating): GAPDH (128144874).
- D-Glyceraldehyde 3-phosphate + D-Fructose 6-phosphate <=> D-Erythrose 4-phosphate + D-Xylulose 5-phosphate. D-Fructose 6-phosphate + D-Glyceraldehyde 3-phosphate <=> D-Erythrose 4-phosphate + D-Xylulose 5-phosphate (R01067, EC 2.2.1.1). Catalysed by transketolase: TKT (128137779).
- D-Glyceraldehyde 3-phosphate + Sedoheptulose 7-phosphate <=> D-Xylulose 5-phosphate + D-Ribose 5-phosphate. Sedoheptulose 7-phosphate + D-Glyceraldehyde 3-phosphate <=> D-Ribose 5-phosphate + D-Xylulose 5-phosphate (R01641, EC 2.2.1.1). Catalysed by transketolase: TKT.
- D-Ribose 5-phosphate <=> 5-Phospho-alpha-D-ribose 1-diphosphate. ATP + D-Ribose 5-phosphate <=> AMP + 5-Phospho-alpha-D-ribose 1-diphosphate (R01049, EC 2.7.6.1). Catalysed by ribose-phosphate pyrophosphokinase: PRPS2 (128135075), PRPS1 (128153937).
- D-Ribose 5-phosphate <=> D-Ribulose 5-phosphate (R01056, EC 5.3.1.6). Catalysed by ribose 5-phosphate isomerase A: RPIA (128138972).
- D-Glyceraldehyde 3-phosphate + Sedoheptulose 7-phosphate <=> D-Erythrose 4-phosphate + D-Fructose 6-phosphate. Sedoheptulose 7-phosphate + D-Glyceraldehyde 3-phosphate <=> D-Erythrose 4-phosphate + D-Fructose 6-phosphate (R08575, EC 2.2.1.2). Catalysed by transaldolase: TALDO1 (128153104).
- L-2-Aminoadipate <=> 2-Oxoadipate. L-2-Aminoadipate + 2-Oxoglutarate <=> 2-Oxoadipate + L-Glutamate (R01939, EC 2.6.1.39). Catalysed by kynurenine/2-aminoadipate aminotransferase: AADAT (128137852).
- 2-Oxoadipate <=> Glutaryl-CoA. 2-Oxoadipate + CoA + NAD+ <=> Glutaryl-CoA + CO2 + NADH + H+ (R01933, EC 1.2.1.-). Catalysed by dihydrolipoyl dehydrogenase: DLD; 2-oxoglutarate dehydrogenase E2 component (dihydrolipoamide succinyltransferase): DLST; 2-oxoadipate dehydrogenase E1 component: DHTKD1 (128142644).
- Glutaryl-CoA <=> Crotonoyl-CoA. Glutaryl-CoA + Electron-transferring flavoprotein <=> Crotonoyl-CoA + Reduced electron-transferring flavoprotein + CO2 (R02488, EC 1.3.8.6). Catalysed by glutaryl-CoA dehydrogenase: GCDH (128146998).
- L-2-Aminoadipate 6-semialdehyde <=> N6-(L-1,3-Dicarboxypropyl)-L-lysine. N6-(L-1,3-Dicarboxypropyl)-L-lysine + NAD+ + H2O <=> L-Glutamate + L-2-Aminoadipate 6-semialdehyde + NADH + H+ (R02313, EC 1.5.1.9). Catalysed by alpha-aminoadipic semialdehyde synthase: AASS (128143353).
- N6-(L-1,3-Dicarboxypropyl)-L-lysine <=> L-Lysine. N6-(L-1,3-Dicarboxypropyl)-L-lysine + NADP+ + H2O <=> L-Lysine + 2-Oxoglutarate + NADPH + H+ (R00716, EC 1.5.1.8). Catalysed by alpha-aminoadipic semialdehyde synthase: AASS.
- L-2-Aminoadipate <=> L-2-Aminoadipate 6-semialdehyde. L-2-Aminoadipate 6-semialdehyde + NAD+ + H2O <=> L-2-Aminoadipate + NADH + H+ (R03102, EC 1.2.1.31). Catalysed by aldehyde dehydrogenase family 7 member A1: ALDH7A1.
- L-2-Aminoadipate <=> L-2-Aminoadipate 6-semialdehyde. L-2-Aminoadipate 6-semialdehyde + NADP+ + H2O <=> L-2-Aminoadipate + NADPH + H+ (R03103, EC 1.2.1.31). Catalysed by aldehyde dehydrogenase family 7 member A1: ALDH7A1.
- Cephalosporin C <=> (7R)-7-(5-Carboxy-5-oxopentanoyl)aminocephalosporinate. Cephalosporin C + H2O + Oxygen <=> (7R)-7-(5-Carboxy-5-oxopentanoyl)aminocephalosporinate + Ammonia + Hydrogen peroxide (R07400, EC 1.4.3.3). Catalysed by D-amino-acid oxidase: DAO (128146308).
- S-Adenosyl-L-methionine <=> S-Adenosylmethioninamine. S-Adenosyl-L-methionine + H+ <=> S-Adenosylmethioninamine + CO2 (R00178, EC 4.1.1.50). Catalysed by S-adenosylmethionine decarboxylase: AMD1 (128139201).
- L-Arginine <=> Urea + L-Ornithine. L-Arginine + H2O <=> L-Ornithine + Urea (R00551, EC 3.5.3.1). Catalysed by arginase: ARG2 (128139676).
- L-Arginine <=> L-Citrulline. 2 L-Arginine + 4 Oxygen + 3 NADPH + 3 H+ <=> 2 Nitric oxide + 2 L-Citrulline + 3 NADP+ + 4 H2O (R00557, EC 1.14.13.39). Catalysed by nitric-oxide synthase, brain: NOS1 (128146202); nitric-oxide synthase, inducible: NOS2 (128148720); nitric-oxide synthase, endothelial: NOS3 (128152128).
- L-Arginine <=> Agmatine. L-Arginine <=> Agmatine + CO2 (R00566, EC 4.1.1.19). Catalysed by arginine decarboxylase: AZIN2 (128153064).
- Propanoyl-CoA <=> (S)-Methylmalonyl-CoA. ATP + Propanoyl-CoA + HCO3- <=> ADP + Orthophosphate + (S)-Methylmalonyl-CoA (R01859, EC 6.4.1.3). Catalysed by propionyl-CoA carboxylase alpha subunit: PCCA (128141136); propionyl-CoA carboxylase beta subunit: PCCB (128149145).
- Isocitrate <=> 2-Oxoglutarate. Isocitrate + NAD+ <=> 2-Oxoglutarate + CO2 + NADH + H+ (R00709, EC 1.1.1.41). Catalysed by isocitrate dehydrogenase (NAD+): IDH3G (128137990), IDH3B (128139034), IDH3A (128150851).
- Isocitrate <=> Oxalosuccinate. Isocitrate + NADP+ <=> Oxalosuccinate + NADPH + H+ (R01899, EC 1.1.1.42). Catalysed by isocitrate dehydrogenase: IDH1 (128143732), IDH2 (128151424).
- Oxalosuccinate <=> 2-Oxoglutarate. Oxalosuccinate <=> 2-Oxoglutarate + CO2 (R00268, EC 1.1.1.42). Catalysed by isocitrate dehydrogenase: IDH1, IDH2.
- (S)-Malate <=> Fumarate. (S)-Malate <=> Fumarate + H2O (R01082, EC 4.2.1.2). Catalysed by fumarate hydratase, class II: FH (128142018).
- D-Glucose 1-phosphate <=> alpha-D-Glucose 6-phosphate (R00959, EC 5.4.2.2). Catalysed by phosphoglucomutase: PGM1 (128147663); phosphoglucomutase / phosphopentomutase: PGM2 (128138785).
- alpha-D-Glucose 6-phosphate <=> beta-D-Glucose 6-phosphate (R02739, EC 5.3.1.9). Catalysed by glucose-6-phosphate isomerase: GPI (128145923).
- beta-D-Glucose 6-phosphate <=> D-Glucono-1,5-lactone 6-phosphate. beta-D-Glucose 6-phosphate + NADP+ <=> D-Glucono-1,5-lactone 6-phosphate + NADPH + H+ (R02736, EC 1.1.1.363, 1.1.1.49). Catalysed by hexose-6-phosphate dehydrogenase: H6PD (128144107).
- D-Glucono-1,5-lactone 6-phosphate <=> 6-Phospho-D-gluconate. D-Glucono-1,5-lactone 6-phosphate + H2O <=> 6-Phospho-D-gluconate (R02035, EC 3.1.1.31). Catalysed by 6-phosphogluconolactonase: PGLS (128147511); hexose-6-phosphate dehydrogenase: H6PD.
- 6-Phospho-D-gluconate <=> D-Ribulose 5-phosphate. 6-Phospho-D-gluconate + NADP+ <=> D-Ribulose 5-phosphate + CO2 + NADPH + H+ (R01528, EC 1.1.1.44). Catalysed by 6-phosphogluconate dehydrogenase: PGD (128143931).
- 6-Phospho-D-gluconate <=> D-Ribulose 5-phosphate. 6-Phospho-D-gluconate + NAD+ <=> D-Ribulose 5-phosphate + CO2 + NADH + H+ (R10221, EC 1.1.1.343). Catalysed by 6-phosphogluconate dehydrogenase: PGD.
- alpha-D-Glucose 6-phosphate <=> beta-D-Fructose 6-phosphate (R02740, EC 5.3.1.9). Catalysed by glucose-6-phosphate isomerase: GPI.
- alpha-D-Glucose 6-phosphate <=> D-Fructose 6-phosphate (R13199, EC 5.3.1.9). Catalysed by glucose-6-phosphate isomerase: GPI.
- D-Glucose 1-phosphate <=> D-Glucose 6-phosphate (R08639, EC 5.4.2.2). Catalysed by phosphoglucomutase: PGM1.
- D-Glucose 6-phosphate <=> D-Glucose. ATP + D-Glucose <=> ADP + D-Glucose 6-phosphate (R00299, EC 2.7.1.1, 2.7.1.2). Catalysed by hexokinase: HK3 (128134351), HK1 (128146776); glucokinase: GCK (128149936).
- D-Gluconic acid <=> 6-Phospho-D-gluconate. ATP + D-Gluconic acid <=> ADP + 6-Phospho-D-gluconate (R01737, EC 2.7.1.12). Catalysed by gluconokinase: IDNK (128137588).
- D-Glucose 6-phosphate <=> D-Glucose. D-Glucose 6-phosphate + H2O <=> D-Glucose + Orthophosphate (R00303, EC 3.1.3.9). Catalysed by glucose-6-phosphatase: G6PC3 (128140844), G6PC1 (128141033), G6PC2 (128144529).
- D-Glucose 6-phosphate <=> D-Fructose 6-phosphate (R00771, EC 5.3.1.9). Catalysed by glucose-6-phosphate isomerase: GPI.
- D-Glucose 6-phosphate <=> 1D-myo-Inositol 3-phosphate (R07324, EC 5.5.1.4). Catalysed by myo-inositol-1-phosphate synthase: ISYNA1 (128147661).
- 1D-myo-Inositol 3-phosphate <=> myo-Inositol. 1D-myo-Inositol 3-phosphate + H2O <=> myo-Inositol + Orthophosphate (R01187, EC 3.1.3.25). Catalysed by myo-inositol-1(or 4)-monophosphatase: IMPA2 (128141925), IMPA1 (128142197).
- Starch <=> D-Glucose 1-phosphate. Starch + Orthophosphate <=> Amylose + D-Glucose 1-phosphate (R02111, EC 2.4.1.1). Catalysed by glycogen phosphorylase: PYGL (128140141), 128150461; glycogen debranching enzyme: AGL (128148047).
- Succinate <=> Succinyl-CoA. GTP + Succinate + CoA <=> GDP + Orthophosphate + Succinyl-CoA (R00432, EC 6.2.1.4). Catalysed by succinyl-CoA synthetase alpha subunit: SUCLG1 (128138973); succinyl-CoA synthetase beta subunit: SUCLG2 (128137099), SUCLA2 (128141420).
- Succinate <=> Succinyl-CoA. ITP + Succinate + CoA <=> IDP + Orthophosphate + Succinyl-CoA (R00727, EC 6.2.1.4). Catalysed by succinyl-CoA synthetase alpha subunit: SUCLG1; succinyl-CoA synthetase beta subunit: SUCLG2, SUCLA2.
- Succinate <=> Fumarate. Quinone + Succinate <=> Hydroquinone + Fumarate (R02164, EC 1.3.5.1). Catalysed by succinate dehydrogenase (ubiquinone) flavoprotein subunit: SDHA (128142054); succinate dehydrogenase (ubiquinone) iron-sulfur subunit: SDHB (128144114); succinate dehydrogenase (ubiquinone) cytochrome b560 subunit: SDHC (128145949); succinate dehydrogenase (ubiquinone) membrane anchor subunit: SDHD (128141620).
- L-Threonine <=> Glycine. L-Threonine <=> Glycine + Acetaldehyde (R00751, EC 4.1.2.48). Catalysed by threonine aldolase: 128151416.
- L-Threonine <=> 2-Oxobutanoate. L-Threonine <=> 2-Oxobutanoate + Ammonia (R00996, EC 4.3.1.19). Catalysed by threonine dehydratase: 128146927; L-serine/L-threonine ammonia-lyase: SDSL.
- Fe-coproporphyrin III <=> Coproporphyrin III. Fe-coproporphyrin III + 2 H+ <=> Coproporphyrin III + Fe2+ (R11329, EC 4.99.1.9). Catalysed by protoporphyrin/coproporphyrin ferrochelatase: FECH.
- Aminofructose 6-phosphate <=> Iminoerythrose 4-phosphate. Aminofructose 6-phosphate + D-Ribose 5-phosphate <=> Iminoerythrose 4-phosphate + Sedoheptulose 7-phosphate (R06590, EC 2.2.1.1). Catalysed by transketolase: TKT.
- Cadaverine <=> 5-Aminopentanal. Cadaverine + H2O + Oxygen <=> 5-Aminopentanal + Ammonia + Hydrogen peroxide (R06740, EC 1.4.3.21). Catalysed by primary-amine oxidase: 128141028, 128141029.
- AMP <=> ADP. ADP + H2O <=> AMP + Orthophosphate (R00122, EC 3.6.1.5). Catalysed by apyrase: ENTPD3, ENTPD1, ENTPD8, 128154741, 128154790.
- AMP <=> ADP. ATP + AMP <=> 2 ADP (R00127, EC 2.7.4.3). Catalysed by adenylate kinase: AK7 (128139943), AK5 (128147610), AK4 (128148043), AK2 (128153066), AK8 (128154093), AK1 (128154754); adenylate kinase: AK6 (128137413); adenylate/nucleoside-diphosphate kinase: 128139185.
- AMP <=> IMP. AMP + H2O <=> IMP + Ammonia (R00181, EC 3.5.4.6). Catalysed by AMP deaminase: AMPD3 (128152310), AMPD2 (128154768), AMPD1 (128154781).
- IMP <=> 1-(5'-Phosphoribosyl)-5-formamido-4-imidazolecarboxamide. IMP + H2O <=> 1-(5'-Phosphoribosyl)-5-formamido-4-imidazolecarboxamide (R01127, EC 3.5.4.10). Catalysed by phosphoribosylaminoimidazolecarboxamide formyltransferase / IMP cyclohydrolase: ATIC (128143875).
- IMP <=> Xanthosine 5'-phosphate. IMP + NAD+ + H2O <=> Xanthosine 5'-phosphate + NADH + H+ (R01130, EC 1.1.1.205). Catalysed by IMP dehydrogenase: IMPDH2 (128136304).
- Xanthosine 5'-phosphate <=> Xanthine. Xanthosine 5'-phosphate + Diphosphate <=> Xanthine + 5-Phospho-alpha-D-ribose 1-diphosphate (R02142, EC 2.4.2.8). Catalysed by hypoxanthine phosphoribosyltransferase: 128145741, HPRT1 (128154015).
- Xanthosine 5'-phosphate <=> Xanthosine. Xanthosine 5'-phosphate + H2O <=> Xanthosine + Orthophosphate (R02719, EC 3.1.3.5). Catalysed by 5'-nucleotidase: NT5M (128134700), NT5C2 (128146976), 128150222, NT5C (128150746), NT5C1B (128151845), NT5C1A (128152950), 128152973; 5'-nucleotidase: NT5E (128139353).
- Xanthosine <=> Xanthine. Xanthosine + Orthophosphate <=> Xanthine + alpha-D-Ribose 1-phosphate (R02297, EC 2.4.2.1). Catalysed by purine-nucleoside phosphorylase: PNP (128138029), 128146326.
- AMP <=> ADP. Nucleoside triphosphate + AMP <=> NDP + ADP (R00333, EC 2.7.4.10). Catalysed by nucleoside-triphosphate--adenylate kinase: AK3 (128136527).
- L-Asparagine <=> L-Aspartate. L-Asparagine + H2O <=> L-Aspartate + Ammonia (R00485, EC 3.5.1.1). Catalysed by L-asparaginase / beta-aspartyl-peptidase: ASRGL1 (128139416).
- Sulfate <=> Adenylyl sulfate. ATP + Sulfate <=> Diphosphate + Adenylyl sulfate (R00529, EC 2.7.7.4). Catalysed by 3'-phosphoadenosine 5'-phosphosulfate synthase: PAPSS1 (128135844), PAPSS2 (128146842).
- L-Asparagine <=> L-Aspartate. ATP + L-Aspartate + L-Glutamine + H2O <=> AMP + Diphosphate + L-Asparagine + L-Glutamate (R00578, EC 6.3.5.4). Catalysed by asparagine synthase (glutamine-hydrolysing): ASNS (128148113).
- N-Acetylornithine <=> L-Ornithine. N-Acetylornithine + H2O <=> Acetate + L-Ornithine (R00669, EC 3.5.1.14). Catalysed by aminoacylase: ACY1 (128136901).
- (S)-Lactate <=> Pyruvate. (S)-Lactate + NAD+ <=> Pyruvate + NADH + H+ (R00703, EC 1.1.1.27). Catalysed by L-lactate dehydrogenase: LDHB (128142626), 128152351.
- Ethanol <=> Acetaldehyde. Ethanol + NADP+ <=> Acetaldehyde + NADPH + H+ (R00746, EC 1.1.1.2). Catalysed by alcohol dehydrogenase (NADP+): AKR1A1 (128147679).
- Ethanol <=> Acetaldehyde. Ethanol + NAD+ <=> Acetaldehyde + NADH + H+ (R00754, EC 1.1.1.1). Catalysed by S-(hydroxymethyl)glutathione dehydrogenase / alcohol dehydrogenase: 128136396; alcohol dehydrogenase 1/7: 128136373, 128136416.
- 5-Phosphoribosylamine <=> 5-Phospho-alpha-D-ribose 1-diphosphate. 5-Phosphoribosylamine + Diphosphate + L-Glutamate <=> L-Glutamine + 5-Phospho-alpha-D-ribose 1-diphosphate + H2O (R01072, EC 2.4.2.14). Catalysed by amidophosphoribosyltransferase: PPAT (128139076).
- L-Leucine <=> 4-Methyl-2-oxopentanoate. L-Leucine + 2-Oxoglutarate <=> 4-Methyl-2-oxopentanoate + L-Glutamate (R01090, EC 2.6.1.42). Catalysed by branched-chain amino acid aminotransferase: BCAT1.
- Butanoyl-CoA <=> Crotonoyl-CoA. Butanoyl-CoA + FAD <=> FADH2 + Crotonoyl-CoA (R01175, EC 1.3.3.6, 1.3.8.1, 1.3.8.7). Catalysed by acyl-CoA oxidase: ACOX3, ACOX1; butyryl-CoA dehydrogenase: ACADS (128145438); acyl-CoA dehydrogenase: ACADM (128147741); short-chain 2-methylacyl-CoA dehydrogenase: ACADSB (128146909).
- alpha-D-Glucose <=> beta-D-Glucose (R01602, EC 5.1.3.3). Catalysed by aldose 1-epimerase: GALM (128139128).
- beta-D-Glucose <=> beta-D-Glucose 6-phosphate. ATP + beta-D-Glucose <=> ADP + beta-D-Glucose 6-phosphate (R01600, EC 2.7.1.1, 2.7.1.2). Catalysed by hexokinase: HK3, HK1; glucokinase: GCK.
- beta-D-Glucose <=> beta-D-Glucose 6-phosphate. beta-D-Glucose + ADP <=> beta-D-Glucose 6-phosphate + AMP (R09086, EC 2.7.1.147). Catalysed by ADP-dependent glucokinase: ADPGK (128150615).
- alpha-D-Glucose <=> alpha-D-Glucose 6-phosphate. ATP + alpha-D-Glucose <=> ADP + alpha-D-Glucose 6-phosphate (R01786, EC 2.7.1.1, 2.7.1.2). Catalysed by hexokinase: HK3, HK1; glucokinase: GCK.
- (S)-3-Hydroxybutanoyl-CoA <=> Acetoacetyl-CoA. (S)-3-Hydroxybutanoyl-CoA + NAD+ <=> Acetoacetyl-CoA + NADH + H+ (R01975, EC 1.1.1.35). Catalysed by 3-hydroxyacyl-CoA dehydrogenase: HADH (128135800); enoyl-CoA hydratase / 3-hydroxyacyl-CoA dehydrogenase / 3,2-trans-enoyl-CoA isomerase: EHHADH (128149283).
- 2-Hexaprenyl-3-methyl-5-hydroxy-6-methoxy-1,4-benzoquinone <=> Ubiquinone-6. 2-Hexaprenyl-3-methyl-5-hydroxy-6-methoxy-1,4-benzoquinone + S-Adenosyl-L-methionine <=> Ubiquinone-6 + S-Adenosyl-L-homocysteine (R02175, EC 2.1.1.64). Catalysed by polyprenyldihydroxybenzoate methyltransferase / 3-demethylubiquinol 3-O-methyltransferase: COQ3.
- Bilirubin beta-diglucuronide <=> D-Urobilinogen. Bilirubin beta-diglucuronide + 2 H2O + 3 Reduced acceptor <=> D-Urobilinogen + 2 D-Glucuronate + 3 Acceptor (R04979, EC 3.2.1.31). Catalysed by beta-glucuronidase: GUSB (128149535).
- Bilirubin <=> Biliverdin. Bilirubin + NAD+ <=> Biliverdin + NADH + H+ (R02391, EC 1.3.1.24). Catalysed by biliverdin reductase: BLVRA (128145453); biliverdin reductase / flavin reductase: BLVRB (128138135).
- Bilirubin <=> Biliverdin. Bilirubin + NADP+ <=> Biliverdin + NADPH + H+ (R02393, EC 1.3.1.24). Catalysed by biliverdin reductase: BLVRA; biliverdin reductase / flavin reductase: BLVRB.
- Prunasin <=> Mandelonitrile. Prunasin + H2O <=> Mandelonitrile + D-Glucose (R02558, EC 3.2.1.21). Catalysed by beta-glucosidase: 128153003; beta-glucosidase: 128139082.
- Long-chain acyl-CoA <=> Long-chain fatty acid. Long-chain acyl-CoA + H2O <=> Long-chain fatty acid + CoA (R09450, EC 3.1.2.2). Catalysed by acyl-coenzyme A thioesterase 1/2/4: 128139579, 128139615; acyl-coenzyme A thioesterase THEM4: 128146341; acyl-coenzyme A thioesterase 7: ACOT7 (128144176).
- Long-chain acyl-CoA <=> Long-chain alcohol. Long-chain acyl-CoA + 2 NADPH + 2 H+ <=> Long-chain alcohol + 2 NADP+ + CoA (R10104, EC 1.2.1.84). Catalysed by alcohol-forming fatty acyl-CoA reductase: FAR2 (128143175), FAR1 (128152361).
- Prunasin <=> Amygdalin. Prunasin + D-Glucose <=> Amygdalin + H2O (R02985, EC 3.2.1.21). Catalysed by beta-glucosidase: 128153003; beta-glucosidase: 128139082.
- (S)-3-Hydroxybutanoyl-CoA <=> Crotonoyl-CoA. (S)-3-Hydroxybutanoyl-CoA <=> Crotonoyl-CoA + H2O (R03026, EC 4.2.1.17). Catalysed by enoyl-CoA hydratase: ECHS1 (128146837); enoyl-CoA hydratase / 3-hydroxyacyl-CoA dehydrogenase / 3,2-trans-enoyl-CoA isomerase: EHHADH; enoyl-CoA hydratase / long-chain 3-hydroxyacyl-CoA dehydrogenase: HADHA (128151710).
- (S)-2-Methylbutanoyl-CoA <=> 2-Methylbut-2-enoyl-CoA. (S)-2-Methylbutanoyl-CoA + Acceptor <=> 2-Methylbut-2-enoyl-CoA + Reduced acceptor (R03172, EC 1.3.8.1, 1.3.8.5, 1.3.8.7). Catalysed by butyryl-CoA dehydrogenase: ACADS; acyl-CoA dehydrogenase: ACADM; short-chain 2-methylacyl-CoA dehydrogenase: ACADSB.
- Links (S)-2-Methylbutanoyl-CoA and CoA. (S)-2-Methylbutanoyl-CoA + Enzyme N6-(dihydrolipoyl)lysine <=> CoA + [Dihydrolipoyllysine-residue (2-methylpropanoyl)transferase] S-(2-methylbutanoyl)dihydrolipoyllysine (R03174, EC 2.3.1.168). Catalysed by 2-oxoisovalerate dehydrogenase E2 component (dihydrolipoyl transacylase): DBT (128148099).
- Lathosterol <=> 5alpha-Cholest-8-en-3beta-ol (R03353, EC 5.3.3.5). Catalysed by cholestenol Delta-isomerase: EBP.
- Calcidiol <=> Vitamin D3. Calcidiol + [Oxidized NADPH---hemoprotein reductase] + H2O <=> Vitamin D3 + [Reduced NADPH---hemoprotein reductase] + Oxygen (R03611, EC 1.14.14.24). Catalysed by vitamin D 25-hydroxylase: 128152789.
- 5-Phosphoribosylamine <=> 5'-Phosphoribosylglycinamide. ATP + 5-Phosphoribosylamine + Glycine <=> ADP + Orthophosphate + 5'-Phosphoribosylglycinamide (R04144, EC 6.3.4.13). Catalysed by phosphoribosylamine--glycine ligase / phosphoribosylglycinamide formyltransferase / phosphoribosylformylglycinamidine cyclo-ligase: GART (128144713), 128144715.
- 5'-Phosphoribosylglycinamide <=> 5'-Phosphoribosyl-N-formylglycinamide. 10-Formyltetrahydrofolate + 5'-Phosphoribosylglycinamide <=> Tetrahydrofolate + 5'-Phosphoribosyl-N-formylglycinamide (R04325, EC 2.1.2.2). Catalysed by phosphoribosylamine--glycine ligase / phosphoribosylglycinamide formyltransferase / phosphoribosylformylglycinamidine cyclo-ligase: GART, 128144715.
- 5'-Phosphoribosyl-N-formylglycinamide <=> 2-(Formamido)-N1-(5'-phosphoribosyl)acetamidine. ATP + 5'-Phosphoribosyl-N-formylglycinamide + L-Glutamine + H2O <=> ADP + Orthophosphate + 2-(Formamido)-N1-(5'-phosphoribosyl)acetamidine + L-Glutamate (R04463, EC 6.3.5.3). Catalysed by phosphoribosylformylglycinamidine synthase: PFAS (128150410).
- 2-(Formamido)-N1-(5'-phosphoribosyl)acetamidine <=> Aminoimidazole ribotide. ATP + 2-(Formamido)-N1-(5'-phosphoribosyl)acetamidine <=> ADP + Orthophosphate + Aminoimidazole ribotide (R04208, EC 6.3.3.1). Catalysed by phosphoribosylamine--glycine ligase / phosphoribosylglycinamide formyltransferase / phosphoribosylformylglycinamidine cyclo-ligase: GART, 128144715.
- 1-(5'-Phosphoribosyl)-5-amino-4-(N-succinocarboxamide)-imidazole <=> 1-(5'-Phosphoribosyl)-5-amino-4-imidazolecarboxamide. 1-(5'-Phosphoribosyl)-5-amino-4-(N-succinocarboxamide)-imidazole <=> Fumarate + 1-(5'-Phosphoribosyl)-5-amino-4-imidazolecarboxamide (R04559, EC 4.3.2.2). Catalysed by adenylosuccinate lyase: ADSL (128143496).
- 1-(5'-Phosphoribosyl)-5-amino-4-imidazolecarboxamide <=> 1-(5'-Phosphoribosyl)-5-formamido-4-imidazolecarboxamide. 10-Formyltetrahydrofolate + 1-(5'-Phosphoribosyl)-5-amino-4-imidazolecarboxamide <=> Tetrahydrofolate + 1-(5'-Phosphoribosyl)-5-formamido-4-imidazolecarboxamide (R04560, EC 2.1.2.3). Catalysed by phosphoribosylaminoimidazolecarboxamide formyltransferase / IMP cyclohydrolase: ATIC.
- (2S,3S)-3-Hydroxy-2-methylbutanoyl-CoA <=> 2-Methylacetoacetyl-CoA. (2S,3S)-3-Hydroxy-2-methylbutanoyl-CoA + NAD+ <=> 2-Methylacetoacetyl-CoA + NADH + H+ (R04203, EC 1.1.1.178, 1.1.1.35). Catalysed by 3-hydroxyacyl-CoA dehydrogenase: HADH; enoyl-CoA hydratase / 3-hydroxyacyl-CoA dehydrogenase / 3,2-trans-enoyl-CoA isomerase: EHHADH; 3-hydroxyacyl-CoA dehydrogenase / 3-hydroxy-2-methylbutyryl-CoA dehydrogenase: HSD17B10 (128137977).
- (2S,3S)-3-Hydroxy-2-methylbutanoyl-CoA <=> 2-Methylbut-2-enoyl-CoA. (2S,3S)-3-Hydroxy-2-methylbutanoyl-CoA <=> 2-Methylbut-2-enoyl-CoA + H2O (R04204, EC 4.2.1.17). Catalysed by enoyl-CoA hydratase: ECHS1; enoyl-CoA hydratase / 3-hydroxyacyl-CoA dehydrogenase / 3,2-trans-enoyl-CoA isomerase: EHHADH; enoyl-CoA hydratase / long-chain 3-hydroxyacyl-CoA dehydrogenase: HADHA.
- Lathosterol <=> 7-Dehydrocholesterol. Lathosterol + 2 Ferrocytochrome b5 + Oxygen + 2 H+ <=> 7-Dehydrocholesterol + 2 Ferricytochrome b5 + 2 H2O (R07215, EC 1.14.19.20). Catalysed by Delta7-sterol 5-desaturase: SC5D.
- 1,7-Dimethylxanthine <=> 1,7-Dimethyluric acid. 1,7-Dimethylxanthine + Oxygen + H2O <=> 1,7-Dimethyluric acid + Hydrogen peroxide (R07977, EC 1.17.3.2). Catalysed by xanthine dehydrogenase/oxidase: XDH (128150532).
- alpha-D-Glucose <=> alpha-D-Glucose 6-phosphate. alpha-D-Glucose + ADP <=> alpha-D-Glucose 6-phosphate + AMP (R09085, EC 2.7.1.147). Catalysed by ADP-dependent glucokinase: ADPGK.
- Very-long-chain (3R)-3-hydroxyacyl-CoA <=> Very-long-chain 3-oxoacyl-CoA. Very-long-chain (3R)-3-hydroxyacyl-CoA + NADP+ <=> Very-long-chain 3-oxoacyl-CoA + NADPH + H+ (R10826, EC 1.1.1.330). Catalysed by 17beta-estradiol 17-dehydrogenase / very-long-chain 3-oxoacyl-CoA reductase: HSD17B12 (128139476).
- Very-long-chain (3R)-3-hydroxyacyl-CoA <=> Very-long-chain trans-2,3-dehydroacyl-CoA. Very-long-chain (3R)-3-hydroxyacyl-CoA <=> Very-long-chain trans-2,3-dehydroacyl-CoA + H2O (R10827, EC 4.2.1.134). Catalysed by very-long-chain (3R)-3-hydroxyacyl-CoA dehydratase: HACD4 (128137472), HACD2 (128144220), HACD1 (128148978), HACD3 (128150824).
- Very-long-chain trans-2,3-dehydroacyl-CoA <=> Very-long-chain acyl-CoA. Very-long-chain acyl-CoA + NADP+ <=> Very-long-chain trans-2,3-dehydroacyl-CoA + NADPH + H+ (R10828, EC 1.3.1.93). Catalysed by very-long-chain enoyl-CoA reductase: 128147302.
- UDP-glucose <=> D-Glucose 1-phosphate. UDP-glucose + H2O <=> UMP + D-Glucose 1-phosphate (R00287, EC 3.6.1.9). Catalysed by ectonucleotide pyrophosphatase/phosphodiesterase family member 1/3: ENPP3 (128140504), ENPP1 (128140506).
- UDP-glucose <=> D-Glucose 1-phosphate. UTP + D-Glucose 1-phosphate <=> Diphosphate + UDP-glucose (R00289, EC 2.7.7.9). Catalysed by UTP--glucose-1-phosphate uridylyltransferase: UGP2 (128140470).
- UDP-glucose <=> Amylose. UDP-glucose + Amylose <=> UDP + Amylose (R00292, EC 2.4.1.11). Catalysed by glycogen synthase: GYS2 (128142624); glycogenin: GYG2 (128135104), GYG1 (128149642).
- D-Fructose <=> D-Fructose 6-phosphate. ATP + D-Fructose <=> ADP + D-Fructose 6-phosphate (R00760, EC 2.7.1.1). Catalysed by hexokinase: HK3, HK1.
- Sucrose <=> D-Fructose. Sucrose + H2O <=> D-Fructose + D-Glucose (R00801, EC 3.2.1.20). Catalysed by alpha-glucosidase: 128143592; maltase-glucoamylase: SI (128149523), 128150332; lysosomal alpha-glucosidase: 128134612, GAA (128151143); neutral alpha-glucosidase C: GANC (128139594).
- (S)-3-Methyl-2-oxopentanoic acid + Enzyme N6-(lipoyl)lysine <=> [Dihydrolipoyllysine-residue (2-methylpropanoyl)transferase] S-(2-methylbutanoyl)dihydrolipoyllysine + CO2 (R04225, EC 1.2.4.4). Catalysed by 2-oxoisovalerate dehydrogenase E1 component subunit alpha: BCKDHA (128138107); 2-oxoisovalerate dehydrogenase E1 component subunit beta: BCKDHB (128139378).
- Episterol + 2 Ferrocytochrome b5 + Oxygen + 2 H+ <=> 5,7,24(28)-Ergostatrienol + 2 Ferricytochrome b5 + 2 H2O (R07505). Catalysed by Delta7-sterol 5-desaturase: SC5D.
- Enzyme N6-(dihydrolipoyl)lysine + NAD+ <=> Enzyme N6-(lipoyl)lysine + NADH + H+ (R07618, EC 1.8.1.4). Catalysed by dihydrolipoyl dehydrogenase: DLD.

Other genes on the map:
- PDHX (128139458): dihydrolipoamide dehydrogenase-binding protein of pyruvate dehydrogenase complex [K13997]
- BPNT2 (128142014): Golgi-resident PAP phosphatase [K15759; EC 3.1.3.7]

The pathway described above: Biosynthesis of secondary metabolites - Harpia harpyja (harpy eagle)
KEGG pathway hhar01110

Modules complete in this genome:
- C10-C20 isoprenoid biosynthesis, non-plant eukaryotes (M00367)
- C5 isoprenoid biosynthesis, mevalonate pathway (M00095)
- Heme biosynthesis, animals and fungi, glycine => heme (M00868)
